Pathway: Histidine metabolism - Anaeromyxobacter sp. K
KEGG pathway ank00340
Organism: Anaeromyxobacter sp. K (Prokaryotes > Bacteria > Myxococcota > Anaeromyxobacter)
The steps and any description are KEGG's general ones. This genome's genes are matched to them by orthology.
Only part of this genome's gene assignments is listed here.
Class: Metabolism > Amino acid metabolism

Reactions
L-Histidinol phosphate => L-Histidinol. L-Histidinol phosphate + H2O <=> L-Histidinol + Orthophosphate (R03013, EC 3.1.3.15). Catalysed by histidinol-phosphatase: AnaeK_2573.
L-Histidinol => L-Histidinal. L-Histidinol + NAD+ <=> L-Histidinal + NADH + H+ (R03012, EC 1.1.1.23). Catalysed by histidinol dehydrogenase: AnaeK_0748.
L-Histidinal => L-Histidine. L-Histidinal + H2O + NAD+ <=> L-Histidine + NADH + H+ (R01163, EC 1.1.1.23). Catalysed by histidinol dehydrogenase: AnaeK_0748.

Modules complete in this genome
Histidine biosynthesis, PRPP => histidine (M00026)
